One subsystem of Supplementary_file_1_iZM516 (AaroncrowAries/etiZM564), a genome-scale metabolic model of Zymomonas mobilis subsp. mobilis ZM4 = ATCC 31821: 12 reactions and 10 genes.
The model file names no subsystems; reactions are grouped by the subsystem or pathway that their identifiers have in BiGG, VMH, KEGG or MetaCyc, so a group may be only a fragment of its pathway.

1. Pantoate NADP plus 2 oxidoreductase, EC 1.1.1.169
   NADP + Pantoate <-> NADPH + H+ + 2-Dehydropantoate  (cytosol)
   Genes: ilvC [ZMO1_ZMO1141]

2. 5 10 Methylenetetrahydrofolate 3 methyl 2 oxobutanoate hydroxymethyltransferase, EC 2.1.2.11
   H2O + 3-Methyl-2-oxobutanoate + 5-10-Methylenetetrahydrofolate <-> Tetrahydrofolate + 2-Dehydropantoate  (cytosol)
   Genes: panB2 [ZMO1_ZMO1970] or panB1 [ZMO1_ZMO1952] or purH [ZMO1_ZMO0027]

3. 2,3-Dihydroxy-3-methylbutanoate:NADP+ oxidoreductase (isomerizing), EC 1.1.1.86
   NADPH + H+ + ALCTT <-> NADP + 2,3-Dihydroxy-isovalerate  (cytosol)
   Genes: ilvC [ZMO1_ZMO1141]

4. 2,3-Dihydroxy-3-methylbutanoate hydro-lyase, EC 4.2.1.9
   2,3-Dihydroxy-isovalerate -> H2O + 3-Methyl-2-oxobutanoate  (cytosol)
   Genes: ilvD [ZMO1_ZMO1792]

5. ATP:pantothenate 4'-phosphotransferase, EC 2.7.1.33
   ATP + PAN <-> ADP + H+ + 4-phosphopantothenate  (cytosol)
   Genes: ZMO1_ZMO1867

6. 4 Phosphopantothenate L cysteine ligase, EC 6.3.2.5
   CTP + L-Cysteine + 4-phosphopantothenate -> PPi + CMP + 2 H+ + (R)-4'-Phosphopantothenoyl-L-cysteine  (cytosol)
   Genes: dfp [ZMO1_ZMO1190]

7. N-[(R)-4'-Phosphopantothenoyl]-L-cysteine carboxy-lyase, EC 4.1.1.36
   H+ + (R)-4'-Phosphopantothenoyl-L-cysteine -> CO2 + Phosphopantetheine  (cytosol)
   Genes: dfp [ZMO1_ZMO1190] and dfp [ZMO1_ZMO1190]

8. ATP:pantetheine-4'-phosphate adenylyltransferase, EC 2.7.7.3
   ATP + Phosphopantetheine -> PPi + Dephospho-CoA  (cytosol)
   Genes: coaD [ZMO1_ZMO0854]

9. ATP:dephospho-CoA 3'-phosphotransferase, EC 2.7.1.24
   ATP + Dephospho-CoA -> ADP + CoA  (cytosol)
   Genes: coaE [ZMO1_ZMO0040]

10. 4 Phosphopantothenate L cysteine ligase, EC 6.3.2.51
   ATP + L-Cysteine + 4-phosphopantothenate -> PPi + AMP + 2 H+ + (R)-4'-Phosphopantothenoyl-L-cysteine  (cytosol)
   Genes: dfp [ZMO1_ZMO1190]

11. [Acyl-carrier-protein] 4'-pantetheine-phosphohydrolase, EC 3.1.4.14
   H2O + ACP -> Phosphopantetheine + apo-ACP + H+  (cytosol)

12. CoA:apo-[acyl-carrier-protein] pantetheinephosphotransferase, EC 2.7.8.7
   CoA + apo-ACP -> pap_c + ACP + 2 H+  (cytosol)
   Genes: acpS [ZMO1_ZMO1709]

Subsystem: Pantothenate and CoA biosynthesis